Gut microbiome atlas model msp_0774: Fructose and mannose metabolism
Organism: Prevotella sp. CAG:1058 (metagenomic species pangenome msp_0774)
11 reactions.
The model file names no subsystems; reactions are grouped by the subsystem or pathway that their identifiers have in BiGG, VMH, KEGG or MetaCyc, so a group may be only a fragment of its pathway.

reaction | equation | compartment | EC | gene rule | PMID
D-Mannose 6-phosphate 1,6-phosphomutase | D-mannose-6-phosphate ⇌ D-Mannose1-phosphate | cytosol | 5.4.2.8 | - | -
GTP:alpha-D-mannose-1-phosphate guanylyltransferase | GTP + D-Mannose1-phosphate ⇌ PPi + GDP-mannose | cytosol | 2.7.7.13 | - | -
GDPmannose 4,6-hydro-lyase | GDP-mannose → H2O + GDP-4-dehydro-D-rhamnose | cytosol | 4.2.1.47 | - | -
GDP-L-fucose:NADP+ 4-oxidoreductase (3,5-epimerizing) | NADPH + H+ + GDP-4-dehydro-D-rhamnose → NADP + GDP-L-fucose | cytosol | 1.1.1.271 | - | -
L-Fuculose-1-phosphate lactaldehyde-lyase | L-Fuculose1-phosphate ⇌ Glycerone-phosphate + L-Lactaldehyde | cytosol | 4.1.2.17 | - | -
L-Rhamnulose-1-phosphate lactaldehyde-lyase | L-Rhamnulose 1-phosphate ⇌ Glycerone-phosphate + L-Lactaldehyde | cytosol | 4.1.2.19 | - | -
L-Rhamnose ketol-isomerase | L-Rhamnose ⇌ L-Rhamnulose | cytosol | 5.3.1.14 | - | -
ATP:L-rhamnulose 1-phosphotransferase | ATP + L-Rhamnulose ⇌ ADP + L-Rhamnulose 1-phosphate | cytosol | 2.7.1.5 | - | -
D-Fructose 1-phosphate D-glyceraldehyde-3-phosphate-lyase | D-fructose-1-phosphate → Glycerone-phosphate + D-Glyceraldehyde | cytosol | 4.1.2.13 | - | -
ATP:6-deoxy-L-galactose 1-phosphotransferase | ATP + L-Fucose ⇌ ADP + L-Fucose 1-phosphate | cytosol | 2.7.1.52 | - | -
L-Fucose ketol-isomerase | L-Fucose ⇌ L-Fuculose | cytosol | 5.3.1.25 | - | -